S26_minglc_871_04-11-2021 (andreas-wagner-uzh/community-assembly-2022): Sulfur metabolism
Organism: an organism or community that the file does not name
5 reactions.
The model file names no subsystems; reactions are grouped by the subsystem or pathway that their identifiers have in BiGG, VMH, KEGG or MetaCyc, so a group may be only a fragment of its pathway.

1. Methanethiol:oxygen oxidoreductase
   H2O + O2 + MTTL <=> H2O2 + Formaldehyde + H2S  (cytosol)

2. 3'-Phospho-5'-adenylyl sulfate 3'(2')-phosphohydrolase
   H2O + 3-phosphoadenylylsulfate => Phosphate + APS  (cytosol)

3. AMP,sulfite:glutathione-disulfide oxidoreductase
   2 GSH + APS => AMP + Sulfite + gthox  (cytosol)

4. Sulfur:oxygen oxidoreductase
   H2O + O2 + S <=> Sulfite  (cytosol)

5. ADP:sulfate adenylyltransferase
   ADP + Sulfate => Phosphate + APS  (cytosol)